ectoine biosynthesis in Clostridium sp.
Subsystem of Generated by homology with MetaCyc database (JunGeng/Microbiota-D3), a genome-scale metabolic model of Clostridium sp.. It holds 3 reactions and 3 genes.

- ATP + L-aspartate → ADP + L-aspartyl-4-phosphate in the system. aspartate kinase;aspartokinase (EC 2.7.2.4), encoded by WP_044944857.1.
- L-aspartate 4-semialdehyde + NADP+ + phosphate ⇌ L-aspartyl-4-phosphate + NADPH + H+ in the system. aspartate semialdehyde dehydrogenase;aspartate-beta-semialdehyde dehydrogenase;aspartate-semialdehyde dehydrogenase (EC 1.2.1.11), encoded by WP_008402908.1.
- 2-oxoglutarate + L-2,4-diaminobutanoate ⇌ L-glutamate + L-aspartate 4-semialdehyde in the system. diaminobutyrate aminotransferase;L-2,4-diaminobutyrate:2-ketoglutarate 4-aminotransferase;diaminobutyrate--2-oxoglutarate transaminase;diaminobutyratemdash2-oxoglutarate transaminase;diaminobutyrate-2-oxoglutarate transaminase;L-2,4-diaminobutyrate aminotransferase (EC 2.6.1.76), encoded by WP_008400615.1.